One subsystem of AGORA2 Bacteroides dorei CL02T12C06, a genome-scale metabolic model of Bacteroides dorei CL02T12C06, version 2.01: 10 reactions and 17 genes.

1. N-acetylglutamate synthase, EC 2.3.1.1
   Acetyl-CoA + L-glutamate => N-acetyl-L-glutamate(2-) + CoA + H+  (cytosol)
   Genes: 997876.3.4380_3.peg

2. Acetylornithine deacetylase, reversible, EC 3.5.1.14, 3.5.1.16
   N(2)-acetyl-L-ornithine + H2O <=> Acetate + Ornithine  (cytosol)
   Genes: 997876.3.4377_8.peg

3. L Citrulline N5 carbamoyldihydrolase
   L-citrulline + H2O + 2 H+ <=> CO2 + Ammonium + Ornithine  (cytosol)
   Genes: HMPREF1064_RS12750 or GKD17_RS21635 [WP_007833837.1] or HMPREF1064_RS22085 or GKD17_RS07715 [WP_007838035.1] or WP_007846417.1

4. Glycine Amidinotransferase, Cytosolic, EC 2.1.4.1
   L-arginine + Glycine <=> guanidinoacetic acid + Ornithine  (cytosol)
   Genes: HMPREF1064_RS08745

5. ornithine carbamoyltransferase, EC 2.1.3.3
   Carbamoyl phosphate + Ornithine <=> L-citrulline + H+ + phosphate  (cytosol)
   Genes: 997876.3.4348_22.peg

6. Ornithine Decarboxylase, EC 4.1.1.17
   H+ + Ornithine => CO2 + Putrescine  (cytosol)
   Genes: WP_005847148.1 or WP_007846540.1 or HMPREF1064_RS12080

7. N-acetyl-g-glutamyl-phosphate reductase, EC 1.2.1.38
   2-acetamido-5-oxopentanoate + NADP+ + phosphate <=> N-acetyl-L-gamma-glutamyl phosphate(3-) + H+ + NADPH  (cytosol)
   Genes: 997876.3.1343_5.peg

8. Arginase, EC 3.5.3.1
   L-arginine + H2O => Ornithine + Urea  (cytosol)
   Genes: WP_007563471.1 or HMPREF1064_RS09145 or GKD17_RS11315 [WP_007835481.1]

9. L-Glutamate 5-Semialdehyde Dehydratase (Spontaneous)
   L-Glutamate 5-semialdehyde => 1-Pyrroline-5-carboxylate + H2O + H+  (cytosol)

10. 2-Oxoglutaramate Amidohydrolase, EC 3.5.1.111, 3.5.1.3
   2-oxoglutaramate + H2O => 2-Oxoglutarate + Ammonium  (cytosol)
   Genes: HMPREF1064_RS14175

Subsystem: Urea cycle